One subsystem of Leptolyngbya_sp.O-77 (paromita98/RECONSTRUCTION-OF-GENOME-SCALE-METABOLIC-MODEL), a genome-scale metabolic model of an organism or community that the file does not name: 27 reactions and 13 genes.

1. D-Fructose-1,6-bisphosphate 1-phosphohydrolase, EC 3.1.3.11
   H2O + D-fructose-1,6-bisphosphate → Phosphate + D-fructose-6-phosphate  (cytosol)
   Genes: NZ_AP017367_1_2869988_2868990 or NZ_AP017367_1_4187926_4188963

2. D-Fructose 6-phosphate:D-glyceraldehyde-3-phosphate glycolaldehyde transferase, EC 2.2.1.1
   D-fructose-6-phosphate + Glyceraldehyde3-phosphate ⇌ D-Xylulose5-phosphate + D-Erythrose4-phosphate  (cytosol)
   Genes: NZ_AP017367_1_3904138_3906129

3. D-Ribulose-5-phosphate 3-epimerase, EC 5.1.3.1
   D-Ribulose5-phosphate ⇌ D-Xylulose5-phosphate  (cytosol)
   Genes: NZ_AP017367_1_923663_924346

4. Sedoheptulose-7-phosphate:D-glyceraldehyde-3-phosphate glycolaldehyde transferase, EC 2.2.1.1
   Glyceraldehyde3-phosphate + Sedoheptulose7-phosphate ⇌ ribose-5-phosphate + D-Xylulose5-phosphate  (cytosol)
   Genes: NZ_AP017367_1_3904138_3906129

5. D-ribose-5-phosphate aldose-ketose-isomerase, EC 5.3.1.6
   ribose-5-phosphate ⇌ D-Ribulose5-phosphate  (cytosol)
   Genes: NZ_AP017367_1_3486273_3485596

6. ATP:D-ribulose-5-phosphate 1-phosphotransferase, EC 2.7.1.19
   ATP + D-Ribulose5-phosphate → H+ + D-Ribulose 1,5-bisphosphate + ADP  (cytosol)
   Genes: NZ_AP017367_1_2258141_2257146

7. 3-phospho-D-glycerate carboxy-lyase (dimerizing; D-ribulose-1,5-bisphosphate-forming), EC 4.1.1.39
   H2O + CO2 + D-Ribulose 1,5-bisphosphate → 2 H+ + 2 3-Phosphoglycerate  (cytosol)
   Genes: NZ_AP017367_1_1468096_1469502

8. ATP:3-phospho-D-glycerate 1-phosphotransferase, EC 2.7.2.3
   3-Phosphoglycerate + ATP ⇌ ADP + 1,3-Bisphospho-D-glycerate  (cytosol)
   Genes: NZ_AP017367_1_3010563_3011777

9. D-Glyceraldehyde-3-phosphate:NADP+ oxidoreductase(phosphorylating), EC 1.2.1.13
   H+ + NADPH + 1,3-Bisphospho-D-glycerate → Phosphate + NADP + Glyceraldehyde3-phosphate  (cytosol)
   Genes: NZ_AP017367_1_245731_246717 or NZ_AP017367_1_2917611_2918615 or NZ_AP017367_1_4434914_4433922

10. D-glyceraldehyde-3-phosphate aldose-ketose-isomerase, EC 5.3.1.1
   Glyceraldehyde3-phosphate ⇌ Glycerone-phosphate  (cytosol)
   Genes: NZ_AP017367_1_3207865_3208584

11. D-fructose-1,6-bisphosphate D-glyceraldehyde-3-phosphate-lyase (glycerone-phosphate-forming), EC 4.1.2.13, 4.1.2.7
   D-fructose-1,6-bisphosphate ⇌ Glycerone-phosphate + Glyceraldehyde3-phosphate  (cytosol)
   Genes: NZ_AP017367_1_614055_612979

12. Sedoheptulose 1,7-bisphosphate D-glyceraldehyde-3-phosphate-lyase, EC 4.1.2.13, 4.1.2.7
   Sedoheptulose 1,7-bisphosphate ⇌ Glycerone-phosphate + D-Erythrose4-phosphate  (cytosol)
   Genes: NZ_AP017367_1_614055_612979

13. D-Fructose 1-phosphate D-glyceraldehyde-3-phosphate-lyase, EC 4.1.2.13, 4.1.2.7
   D-fructose-1-phosphate ⇌ Glycerone-phosphate + D-Glyceraldehyde  (cytosol)
   Genes: NZ_AP017367_1_614055_612979

14. beta-D-fructose-1,6-bisphosphate D-glyceraldehyde-3-phosphate-lyase (glycerone-phosphate-forming), EC 4.1.2.13, 4.1.2.7
   1,6-di-O-phosphonato-beta-D-fructofuranose ⇌ Glycerone-phosphate + Glyceraldehyde3-phosphate  (cytosol)
   Genes: NZ_AP017367_1_614055_612979

15. D-xylulose-5-phosphate:thiamin diphosphate glycolaldehydetransferase, EC 2.2.1.1
   TPP + D-Xylulose5-phosphate ⇌ Glyceraldehyde3-phosphate + 2-(1,2-Dihydroxyethyl)-TPP  (cytosol)
   Genes: NZ_AP017367_1_3904138_3906129

16. Sedoheptulose-7-phosphate:D-glyceraldehyde-3-phosphate glycolaldehyde transferase, EC 2.2.1.1
   Glyceraldehyde3-phosphate + Sedoheptulose7-phosphate ⇌ D-Xylulose5-phosphate + alpha-D-Ribose 5-phosphate  (cytosol)
   Genes: NZ_AP017367_1_3904138_3906129

17. beta-D-Fructose 6-phosphate:D-glyceraldehyde-3-phosphate glycolaldehyde transferase, EC 2.2.1.1
   Glyceraldehyde3-phosphate + 6-O-phosphonato-beta-D-fructofuranose ⇌ D-Xylulose5-phosphate + D-Erythrose4-phosphate  (cytosol)
   Genes: NZ_AP017367_1_3904138_3906129

18. D-ribose-5-phosphate aldose-ketose-isomerase, EC 5.3.1.6
   alpha-D-Ribose 5-phosphate ⇌ D-Ribulose5-phosphate  (cytosol)
   Genes: NZ_AP017367_1_3486273_3485596

19. sedoheptulose-7-phosphate:D-glyceraldehyde-3-phosphate glycolaldehydetransferase, EC 2.2.1.1
   Aminofructose 6-phosphate + alpha-D-Ribose 5-phosphate ⇌ Sedoheptulose7-phosphate + Iminoerythrose 4-phosphate  (cytosol)
   Genes: NZ_AP017367_1_3904138_3906129

20. sedoheptulose-7-phosphate:D-glyceraldehyde-3-phosphate glycolaldehydetransferase, EC 2.2.1.1
   ribose-5-phosphate + Aminofructose 6-phosphate ⇌ Sedoheptulose7-phosphate + Iminoerythrose 4-phosphate  (cytosol)
   Genes: NZ_AP017367_1_3904138_3906129

21. D-Sedoheptulose-7-phosphate:thiamin diphosphate glycolaldehydetransferase, EC 2.2.1.1
   TPP + Sedoheptulose7-phosphate ⇌ ribose-5-phosphate + 2-(1,2-Dihydroxyethyl)-TPP  (cytosol)
   Genes: NZ_AP017367_1_3904138_3906129

22. D-Sedoheptulose-7-phosphate:thiamin diphosphate glycolaldehydetransferase, EC 2.2.1.1
   TPP + Sedoheptulose7-phosphate ⇌ 2-(1,2-Dihydroxyethyl)-TPP + alpha-D-Ribose 5-phosphate  (cytosol)
   Genes: NZ_AP017367_1_3904138_3906129

23. D-Ribulose 1,5-bisphosphate oxygenase, EC 4.1.1.39
   D-Ribulose 1,5-bisphosphate + O2 → 2 H+ + 3-Phosphoglycerate + 2-Phosphoglycolate  (cytosol)
   Genes: NZ_AP017367_1_1468096_1469502

24. Sedoheptulose 1,7-bisphosphate 1-phosphohydrolase, EC 3.1.3.37
   H2O + Sedoheptulose 1,7-bisphosphate → Phosphate + Sedoheptulose7-phosphate  (cytosol)
   Genes: NZ_AP017367_1_4187926_4188963

25. beta-D-Fructose 1,6-bisphosphate 1-phosphohydrolase, EC 3.1.3.11
   H2O + 1,6-di-O-phosphonato-beta-D-fructofuranose → Phosphate + 6-O-phosphonato-beta-D-fructofuranose  (cytosol)
   Genes: NZ_AP017367_1_2869988_2868990 or NZ_AP017367_1_4187926_4188963

26. Fructose-bisphosphatase, EC 3.1.3.11
   H2O + 1,6-di-O-phosphonato-beta-D-fructofuranose → Phosphate + D-fructose-6-phosphate  (cytosol)
   Genes: NZ_AP017367_1_2869988_2868990 or NZ_AP017367_1_4187926_4188963

27. Ribulose Phosphate 3 Epimerase, EC 5.1.3.1
   L-ribulose-5-phosphate ⇌ L-Xylulose 5-phosphate  (cytosol)
   Genes: NZ_AP017367_1_923663_924346

Subsystem: Calvin-Benson-Bassham cycle